One subsystem of AGORA2 Campylobacter jejuni subsp jejuni LMG 23269, a genome-scale metabolic model of Campylobacter jejuni subsp jejuni LMG 23269, version 2.01: 8 reactions and 7 genes.

- Acetyl-CoA + L-glutamate -> N-acetyl-L-glutamate(2-) + CoA + H+ in the cytosol. N-acetylglutamate synthase (EC 2.3.1.1), encoded by 889244.3.415_2.peg.
- N(2)-acetyl-L-ornithine + H2O <-> Acetate + Ornithine in the cytosol. Acetylornithine deacetylase, reversible (EC 3.5.1.14, 3.5.1.16), encoded by 889244.3.413_8.peg.
- L-arginine + Glycine <-> guanidinoacetic acid + Ornithine in the cytosol. Glycine Amidinotransferase, Cytosolic (EC 2.1.4.1), encoded by CJE114_RS02405 or WP_002851728.1.
- Carbamoyl phosphate + Ornithine <-> L-citrulline + H+ + phosphate in the cytosol. ornithine carbamoyltransferase (EC 2.1.3.3), no gene assigned.
- H+ + Ornithine -> CO2 + Putrescine in the cytosol. Ornithine Decarboxylase (EC 4.1.1.17), encoded by WP_002869725.1 or CJE114_RS02545.
- S-Adenosylmethioninamine + Putrescine -> 5-Methylthioadenosine + H+ + Spermidine in the cytosol. Spermidine Synthase (EC 2.5.1.16), no gene assigned.
- 2-acetamido-5-oxopentanoate + NADP+ + phosphate <-> N-acetyl-L-gamma-glutamyl phosphate(3-) + H+ + NADPH in the cytosol. N-acetyl-g-glutamyl-phosphate reductase (EC 1.2.1.38), encoded by 889244.3.414_5.peg.
- L-Glutamate 5-semialdehyde -> 1-Pyrroline-5-carboxylate + H2O + H+ in the cytosol. L-Glutamate 5-Semialdehyde Dehydratase (Spontaneous), no gene assigned.

Genes: 889244.3.415_2.peg, 889244.3.413_8.peg, 889244.3.414_5.peg, CJE114_RS02405, WP_002851728.1, WP_002869725.1, CJE114_RS02545

Subsystem: Urea cycle